One subsystem of The Consensus Genome-Scale Metabolic Model of Yeast (hongzhonglu/digital_cell_course), a genome-scale metabolic model of Saccharomyces cerevisiae S288C: 262 reactions and 20 genes (part 1 of 2).

reaction | equation | compartment | EC | gene rule | PMID
alcohol dehydrogenase (glycerol, NADP) | D-glyceraldehyde + H+ + NADPH -> glycerol + NADP(+) | cytoplasm | 1.1.1.-, 1.1.1.21 | YPR1 or GRE3 | 12210903
dihydroxyacetone kinase | ATP + glycerone -> ADP + dihydroxyacetone phosphate + H+ | cytoplasm | 2.7.1.28, 2.7.1.29 | DAK2 or DAK1 | -
glycerol-3-phosphatase | glycerol 3-phosphate + H2O -> glycerol + phosphate | cytoplasm | 3.1.3.21 | GPP2 or GPP1 | -
glycerol-3-phosphate acyltransferase (16:0), ER membrane | 2 H+ + palmitoyl-CoA + glycerol 3-phosphate -> CoA + 1-acyl-sn-glycerol 3-phosphate (16:0) | endoplasmic reticulum membrane | 2.3.1.15, 2.3.1.42 | SCT1 or GPT2 | 22345606
1-acyl-sn-glycerol-3-phosphate acyltransferase (1-16:0, 2-16:1), ER membrane | palmitoleoyl-CoA(4-) + 1-acyl-sn-glycerol 3-phosphate (16:0) -> CoA + phosphatidate (1-16:0, 2-16:1) | endoplasmic reticulum membrane | 2.3.1.23, 2.3.1.51 | ALE1 | 22345606
PA phosphatase (1-16:0, 2-16:1), ER membrane | H2O + phosphatidate (1-16:0, 2-16:1) -> 2 H+ + phosphate + diglyceride (1-16:0, 2-16:1) | endoplasmic reticulum membrane | 3.1.3.4 | PAH1 | 22345606
PE (1-16:0, 2-16:1) diacylglycerol (1-16:0, 2-16:1) acyltransferase, ER membrane | diglyceride (1-16:0, 2-16:1) + phosphatidylethanolamine (1-16:0, 2-16:1) <-> triglyceride (1-16:0, 2-16:1, 3-16:1) + 1-acylglycerophosphoethanolamine (16:0) | endoplasmic reticulum membrane | 2.3.1.158 | LRO1 | 22345606
PE (1-16:1, 2-16:1) diacylglycerol (1-16:0, 2-16:1) acyltransferase, ER membrane | diglyceride (1-16:0, 2-16:1) + phosphatidylethanolamine (1-16:1, 2-16:1) <-> triglyceride (1-16:0, 2-16:1, 3-16:1) + 1-acylglycerophosphoethanolamine (16:1) | endoplasmic reticulum membrane | 2.3.1.158 | LRO1 | 22345606
PE (1-18:0, 2-16:1) diacylglycerol (1-16:0, 2-16:1) acyltransferase, ER membrane | diglyceride (1-16:0, 2-16:1) + phosphatidylethanolamine (1-18:0, 2-16:1) <-> triglyceride (1-16:0, 2-16:1, 3-16:1) + 1-acylglycerophosphoethanolamine (18:0) | endoplasmic reticulum membrane | 2.3.1.158 | LRO1 | 22345606
PE (1-18:1, 2-16:1) diacylglycerol (1-16:0, 2-16:1) acyltransferase, ER membrane | diglyceride (1-16:0, 2-16:1) + phosphatidylethanolamine (1-18:1, 2-16:1) <-> triglyceride (1-16:0, 2-16:1, 3-16:1) + 1-acylglycerophosphoethanolamine (18:1) | endoplasmic reticulum membrane | 2.3.1.158 | LRO1 | 22345606
PC (1-16:0, 2-16:1) diacylglycerol (1-16:0, 2-16:1) acyltransferase, ER membrane | diglyceride (1-16:0, 2-16:1) + phosphatidylcholine (1-16:0, 2-16:1) <-> triglyceride (1-16:0, 2-16:1, 3-16:1) + 1-acylglycerophosphocholine (16:0) | endoplasmic reticulum membrane | 2.3.1.158 | LRO1 | 22345606
PC (1-16:1, 2-16:1) diacylglycerol (1-16:0, 2-16:1) acyltransferase, ER membrane | diglyceride (1-16:0, 2-16:1) + phosphatidylcholine (1-16:1, 2-16:1) <-> triglyceride (1-16:0, 2-16:1, 3-16:1) + 1-acylglycerophosphocholine (16:1) | endoplasmic reticulum membrane | 2.3.1.158 | LRO1 | 22345606
PC (1-18:0, 2-16:1) diacylglycerol (1-16:0, 2-16:1) acyltransferase, ER membrane | diglyceride (1-16:0, 2-16:1) + phosphatidylcholine (1-18:0, 2-16:1) <-> triglyceride (1-16:0, 2-16:1, 3-16:1) + 1-acylglycerophosphocholine (18:0) | endoplasmic reticulum membrane | 2.3.1.158 | LRO1 | 22345606
PC (1-18:1, 2-16:1) diacylglycerol (1-16:0, 2-16:1) acyltransferase, ER membrane | diglyceride (1-16:0, 2-16:1) + phosphatidylcholine (1-18:1, 2-16:1) <-> triglyceride (1-16:0, 2-16:1, 3-16:1) + 1-acylglycerophosphocholine (18:1) | endoplasmic reticulum membrane | 2.3.1.158 | LRO1 | 22345606
PC (1-18:1, 2-18:1) diacylglycerol (1-16:0, 2-16:1) acyltransferase, ER membrane | diglyceride (1-16:0, 2-16:1) + phosphatidylcholine (1-18:1, 2-18:1) <-> triglyceride (1-16:0, 2-16:1, 3-18:1) + 1-acylglycerophosphocholine (18:1) | endoplasmic reticulum membrane | 2.3.1.158 | LRO1 | 22345606
PE (1-16:0, 2-18:1) diacylglycerol (1-16:0, 2-16:1) acyltransferase, ER membrane | diglyceride (1-16:0, 2-16:1) + phosphatidylethanolamine (1-16:0, 2-18:1) <-> triglyceride (1-16:0, 2-16:1, 3-18:1) + 1-acylglycerophosphoethanolamine (16:0) | endoplasmic reticulum membrane | 2.3.1.158 | LRO1 | 22345606
PE (1-16:1, 2-18:1) diacylglycerol (1-16:0, 2-16:1) acyltransferase, ER membrane | diglyceride (1-16:0, 2-16:1) + phosphatidylethanolamine (1-16:1, 2-18:1) <-> triglyceride (1-16:0, 2-16:1, 3-18:1) + 1-acylglycerophosphoethanolamine (16:1) | endoplasmic reticulum membrane | 2.3.1.158 | LRO1 | 22345606
PE (1-18:0, 2-18:1) diacylglycerol (1-16:0, 2-16:1) acyltransferase, ER membrane | diglyceride (1-16:0, 2-16:1) + phosphatidylethanolamine (1-18:0, 2-18:1) <-> triglyceride (1-16:0, 2-16:1, 3-18:1) + 1-acylglycerophosphoethanolamine (18:0) | endoplasmic reticulum membrane | 2.3.1.158 | LRO1 | 22345606
PE (1-18:1, 2-18:1) diacylglycerol (1-16:0, 2-16:1) acyltransferase, ER membrane | diglyceride (1-16:0, 2-16:1) + phosphatidylethanolamine (1-18:1, 2-18:1) <-> triglyceride (1-16:0, 2-16:1, 3-18:1) + 1-acylglycerophosphoethanolamine (18:1) | endoplasmic reticulum membrane | 2.3.1.158 | LRO1 | 22345606
PC (1-16:0, 2-18:1) diacylglycerol (1-16:0, 2-16:1) acyltransferase, ER membrane | diglyceride (1-16:0, 2-16:1) + phosphatidylcholine (1-16:0, 2-18:1) <-> triglyceride (1-16:0, 2-16:1, 3-18:1) + 1-acylglycerophosphocholine (16:0) | endoplasmic reticulum membrane | 2.3.1.158 | LRO1 | 22345606
PC (1-16:1, 2-18:1) diacylglycerol (1-16:0, 2-16:1) acyltransferase, ER membrane | diglyceride (1-16:0, 2-16:1) + phosphatidylcholine (1-16:1, 2-18:1) <-> triglyceride (1-16:0, 2-16:1, 3-18:1) + 1-acylglycerophosphocholine (16:1) | endoplasmic reticulum membrane | 2.3.1.158 | LRO1 | 22345606
PC (1-18:0, 2-18:1) diacylglycerol (1-16:0, 2-16:1) acyltransferase, ER membrane | diglyceride (1-16:0, 2-16:1) + phosphatidylcholine (1-18:0, 2-18:1) <-> triglyceride (1-16:0, 2-16:1, 3-18:1) + 1-acylglycerophosphocholine (18:0) | endoplasmic reticulum membrane | 2.3.1.158 | LRO1 | 22345606
PC (1-18:0, 2-16:1) diacylglycerol (1-16:1, 2-16:1) acyltransferase, ER membrane | diglyceride (1-16:1, 2-16:1) + phosphatidylcholine (1-18:0, 2-16:1) <-> triglyceride (1-16:1, 2-16:1, 3-16:1) + 1-acylglycerophosphocholine (18:0) | endoplasmic reticulum membrane | 2.3.1.158 | LRO1 | 22345606
PE (1-16:0, 2-16:1) diacylglycerol (1-16:1, 2-16:1) acyltransferase, ER membrane | diglyceride (1-16:1, 2-16:1) + phosphatidylethanolamine (1-16:0, 2-16:1) <-> triglyceride (1-16:1, 2-16:1, 3-16:1) + 1-acylglycerophosphoethanolamine (16:0) | endoplasmic reticulum membrane | 2.3.1.158 | LRO1 | 22345606
PE (1-16:1, 2-16:1) diacylglycerol (1-16:1, 2-16:1) acyltransferase, ER membrane | diglyceride (1-16:1, 2-16:1) + phosphatidylethanolamine (1-16:1, 2-16:1) <-> triglyceride (1-16:1, 2-16:1, 3-16:1) + 1-acylglycerophosphoethanolamine (16:1) | endoplasmic reticulum membrane | 2.3.1.158 | LRO1 | 22345606
PE (1-18:0, 2-16:1) diacylglycerol (1-16:1, 2-16:1) acyltransferase, ER membrane | diglyceride (1-16:1, 2-16:1) + phosphatidylethanolamine (1-18:0, 2-16:1) <-> triglyceride (1-16:1, 2-16:1, 3-16:1) + 1-acylglycerophosphoethanolamine (18:0) | endoplasmic reticulum membrane | 2.3.1.158 | LRO1 | 22345606
PE (1-18:1, 2-16:1) diacylglycerol (1-16:1, 2-16:1) acyltransferase, ER membrane | diglyceride (1-16:1, 2-16:1) + phosphatidylethanolamine (1-18:1, 2-16:1) <-> triglyceride (1-16:1, 2-16:1, 3-16:1) + 1-acylglycerophosphoethanolamine (18:1) | endoplasmic reticulum membrane | 2.3.1.158 | LRO1 | 22345606
PC (1-16:0, 2-16:1) diacylglycerol (1-16:1, 2-16:1) acyltransferase, ER membrane | diglyceride (1-16:1, 2-16:1) + phosphatidylcholine (1-16:0, 2-16:1) <-> triglyceride (1-16:1, 2-16:1, 3-16:1) + 1-acylglycerophosphocholine (16:0) | endoplasmic reticulum membrane | 2.3.1.158 | LRO1 | 22345606
PC (1-16:1, 2-16:1) diacylglycerol (1-16:1, 2-16:1) acyltransferase, ER membrane | diglyceride (1-16:1, 2-16:1) + phosphatidylcholine (1-16:1, 2-16:1) <-> triglyceride (1-16:1, 2-16:1, 3-16:1) + 1-acylglycerophosphocholine (16:1) | endoplasmic reticulum membrane | 2.3.1.158 | LRO1 | 22345606
PC (1-18:1, 2-16:1) diacylglycerol (1-16:1, 2-16:1) acyltransferase, ER membrane | diglyceride (1-16:1, 2-16:1) + phosphatidylcholine (1-18:1, 2-16:1) <-> triglyceride (1-16:1, 2-16:1, 3-16:1) + 1-acylglycerophosphocholine (18:1) | endoplasmic reticulum membrane | 2.3.1.158 | LRO1 | 22345606
PC (1-18:1, 2-18:1) diacylglycerol (1-16:1, 2-16:1) acyltransferase, ER membrane | diglyceride (1-16:1, 2-16:1) + phosphatidylcholine (1-18:1, 2-18:1) <-> triglyceride (1-16:1, 2-16:1, 3-18:1) + 1-acylglycerophosphocholine (18:1) | endoplasmic reticulum membrane | 2.3.1.158 | LRO1 | 22345606
PE (1-16:0, 2-18:1) diacylglycerol (1-16:1, 2-16:1) acyltransferase, ER membrane | diglyceride (1-16:1, 2-16:1) + phosphatidylethanolamine (1-16:0, 2-18:1) <-> triglyceride (1-16:1, 2-16:1, 3-18:1) + 1-acylglycerophosphoethanolamine (16:0) | endoplasmic reticulum membrane | 2.3.1.158 | LRO1 | 22345606
PE (1-16:1, 2-18:1) diacylglycerol (1-16:1, 2-16:1) acyltransferase, ER membrane | diglyceride (1-16:1, 2-16:1) + phosphatidylethanolamine (1-16:1, 2-18:1) <-> triglyceride (1-16:1, 2-16:1, 3-18:1) + 1-acylglycerophosphoethanolamine (16:1) | endoplasmic reticulum membrane | 2.3.1.158 | LRO1 | 22345606
PE (1-18:0, 2-18:1) diacylglycerol (1-16:1, 2-16:1) acyltransferase, ER membrane | diglyceride (1-16:1, 2-16:1) + phosphatidylethanolamine (1-18:0, 2-18:1) <-> triglyceride (1-16:1, 2-16:1, 3-18:1) + 1-acylglycerophosphoethanolamine (18:0) | endoplasmic reticulum membrane | 2.3.1.158 | LRO1 | 22345606
PE (1-18:1, 2-18:1) diacylglycerol (1-16:1, 2-16:1) acyltransferase, ER membrane | diglyceride (1-16:1, 2-16:1) + phosphatidylethanolamine (1-18:1, 2-18:1) <-> triglyceride (1-16:1, 2-16:1, 3-18:1) + 1-acylglycerophosphoethanolamine (18:1) | endoplasmic reticulum membrane | 2.3.1.158 | LRO1 | 22345606
PC (1-16:0, 2-18:1) diacylglycerol (1-16:1, 2-16:1) acyltransferase, ER membrane | diglyceride (1-16:1, 2-16:1) + phosphatidylcholine (1-16:0, 2-18:1) <-> triglyceride (1-16:1, 2-16:1, 3-18:1) + 1-acylglycerophosphocholine (16:0) | endoplasmic reticulum membrane | 2.3.1.158 | LRO1 | 22345606
PC (1-16:1, 2-18:1) diacylglycerol (1-16:1, 2-16:1) acyltransferase, ER membrane | diglyceride (1-16:1, 2-16:1) + phosphatidylcholine (1-16:1, 2-18:1) <-> triglyceride (1-16:1, 2-16:1, 3-18:1) + 1-acylglycerophosphocholine (16:1) | endoplasmic reticulum membrane | 2.3.1.158 | LRO1 | 22345606
PC (1-18:0, 2-18:1) diacylglycerol (1-16:1, 2-16:1) acyltransferase, ER membrane | diglyceride (1-16:1, 2-16:1) + phosphatidylcholine (1-18:0, 2-18:1) <-> triglyceride (1-16:1, 2-16:1, 3-18:1) + 1-acylglycerophosphocholine (18:0) | endoplasmic reticulum membrane | 2.3.1.158 | LRO1 | 22345606
PC (1-18:0, 2-16:1) diacylglycerol (1-18:0, 2-16:1) acyltransferase, ER membrane | diglyceride (1-18:0, 2-16:1) + phosphatidylcholine (1-18:0, 2-16:1) <-> triglyceride (1-18:0, 2-16:1, 3-16:1) + 1-acylglycerophosphocholine (18:0) | endoplasmic reticulum membrane | 2.3.1.158 | LRO1 | 22345606
PE (1-16:0, 2-16:1) diacylglycerol (1-18:0, 2-16:1) acyltransferase, ER membrane | diglyceride (1-18:0, 2-16:1) + phosphatidylethanolamine (1-16:0, 2-16:1) <-> triglyceride (1-18:0, 2-16:1, 3-16:1) + 1-acylglycerophosphoethanolamine (16:0) | endoplasmic reticulum membrane | 2.3.1.158 | LRO1 | 22345606
PE (1-16:1, 2-16:1) diacylglycerol (1-18:0, 2-16:1) acyltransferase, ER membrane | diglyceride (1-18:0, 2-16:1) + phosphatidylethanolamine (1-16:1, 2-16:1) <-> triglyceride (1-18:0, 2-16:1, 3-16:1) + 1-acylglycerophosphoethanolamine (16:1) | endoplasmic reticulum membrane | 2.3.1.158 | LRO1 | 22345606
PE (1-18:0, 2-16:1) diacylglycerol (1-18:0, 2-16:1) acyltransferase, ER membrane | diglyceride (1-18:0, 2-16:1) + phosphatidylethanolamine (1-18:0, 2-16:1) <-> triglyceride (1-18:0, 2-16:1, 3-16:1) + 1-acylglycerophosphoethanolamine (18:0) | endoplasmic reticulum membrane | 2.3.1.158 | LRO1 | 22345606
PE (1-18:1, 2-16:1) diacylglycerol (1-18:0, 2-16:1) acyltransferase, ER membrane | diglyceride (1-18:0, 2-16:1) + phosphatidylethanolamine (1-18:1, 2-16:1) <-> triglyceride (1-18:0, 2-16:1, 3-16:1) + 1-acylglycerophosphoethanolamine (18:1) | endoplasmic reticulum membrane | 2.3.1.158 | LRO1 | 22345606
PC (1-16:0, 2-16:1) diacylglycerol (1-18:0, 2-16:1) acyltransferase, ER membrane | diglyceride (1-18:0, 2-16:1) + phosphatidylcholine (1-16:0, 2-16:1) <-> triglyceride (1-18:0, 2-16:1, 3-16:1) + 1-acylglycerophosphocholine (16:0) | endoplasmic reticulum membrane | 2.3.1.158 | LRO1 | 22345606
PC (1-16:1, 2-16:1) diacylglycerol (1-18:0, 2-16:1) acyltransferase, ER membrane | diglyceride (1-18:0, 2-16:1) + phosphatidylcholine (1-16:1, 2-16:1) <-> triglyceride (1-18:0, 2-16:1, 3-16:1) + 1-acylglycerophosphocholine (16:1) | endoplasmic reticulum membrane | 2.3.1.158 | LRO1 | 22345606
PC (1-18:1, 2-16:1) diacylglycerol (1-18:0, 2-16:1) acyltransferase, ER membrane | diglyceride (1-18:0, 2-16:1) + phosphatidylcholine (1-18:1, 2-16:1) <-> triglyceride (1-18:0, 2-16:1, 3-16:1) + 1-acylglycerophosphocholine (18:1) | endoplasmic reticulum membrane | 2.3.1.158 | LRO1 | 22345606
PC (1-18:1, 2-18:1) diacylglycerol (1-18:0, 2-16:1) acyltransferase, ER membrane | diglyceride (1-18:0, 2-16:1) + phosphatidylcholine (1-18:1, 2-18:1) <-> triglyceride (1-18:0, 2-16:1, 3-18:1) + 1-acylglycerophosphocholine (18:1) | endoplasmic reticulum membrane | 2.3.1.158 | LRO1 | 22345606
PE (1-16:0, 2-18:1) diacylglycerol (1-18:0, 2-16:1) acyltransferase, ER membrane | diglyceride (1-18:0, 2-16:1) + phosphatidylethanolamine (1-16:0, 2-18:1) <-> triglyceride (1-18:0, 2-16:1, 3-18:1) + 1-acylglycerophosphoethanolamine (16:0) | endoplasmic reticulum membrane | 2.3.1.158 | LRO1 | 22345606
PE (1-16:1, 2-18:1) diacylglycerol (1-18:0, 2-16:1) acyltransferase, ER membrane | diglyceride (1-18:0, 2-16:1) + phosphatidylethanolamine (1-16:1, 2-18:1) <-> triglyceride (1-18:0, 2-16:1, 3-18:1) + 1-acylglycerophosphoethanolamine (16:1) | endoplasmic reticulum membrane | 2.3.1.158 | LRO1 | 22345606
PE (1-18:0, 2-18:1) diacylglycerol (1-18:0, 2-16:1) acyltransferase, ER membrane | diglyceride (1-18:0, 2-16:1) + phosphatidylethanolamine (1-18:0, 2-18:1) <-> triglyceride (1-18:0, 2-16:1, 3-18:1) + 1-acylglycerophosphoethanolamine (18:0) | endoplasmic reticulum membrane | 2.3.1.158 | LRO1 | 22345606
PE (1-18:1, 2-18:1) diacylglycerol (1-18:0, 2-16:1) acyltransferase, ER membrane | diglyceride (1-18:0, 2-16:1) + phosphatidylethanolamine (1-18:1, 2-18:1) <-> triglyceride (1-18:0, 2-16:1, 3-18:1) + 1-acylglycerophosphoethanolamine (18:1) | endoplasmic reticulum membrane | 2.3.1.158 | LRO1 | 22345606
PC (1-16:0, 2-18:1) diacylglycerol (1-18:0, 2-16:1) acyltransferase, ER membrane | diglyceride (1-18:0, 2-16:1) + phosphatidylcholine (1-16:0, 2-18:1) <-> triglyceride (1-18:0, 2-16:1, 3-18:1) + 1-acylglycerophosphocholine (16:0) | endoplasmic reticulum membrane | 2.3.1.158 | LRO1 | 22345606
PC (1-16:1, 2-18:1) diacylglycerol (1-18:0, 2-16:1) acyltransferase, ER membrane | diglyceride (1-18:0, 2-16:1) + phosphatidylcholine (1-16:1, 2-18:1) <-> triglyceride (1-18:0, 2-16:1, 3-18:1) + 1-acylglycerophosphocholine (16:1) | endoplasmic reticulum membrane | 2.3.1.158 | LRO1 | 22345606
PC (1-18:0, 2-18:1) diacylglycerol (1-18:0, 2-16:1) acyltransferase, ER membrane | diglyceride (1-18:0, 2-16:1) + phosphatidylcholine (1-18:0, 2-18:1) <-> triglyceride (1-18:0, 2-16:1, 3-18:1) + 1-acylglycerophosphocholine (18:0) | endoplasmic reticulum membrane | 2.3.1.158 | LRO1 | 22345606
PC (1-18:0, 2-16:1) diacylglycerol (1-18:1, 2-16:1) acyltransferase, ER membrane | diglyceride (1-18:1, 2-16:1) + phosphatidylcholine (1-18:0, 2-16:1) <-> triglyceride (1-18:1, 2-16:1, 3-16:1) + 1-acylglycerophosphocholine (18:0) | endoplasmic reticulum membrane | 2.3.1.158 | LRO1 | 22345606
PE (1-16:0, 2-16:1) diacylglycerol (1-18:1, 2-16:1) acyltransferase, ER membrane | diglyceride (1-18:1, 2-16:1) + phosphatidylethanolamine (1-16:0, 2-16:1) <-> triglyceride (1-18:1, 2-16:1, 3-16:1) + 1-acylglycerophosphoethanolamine (16:0) | endoplasmic reticulum membrane | 2.3.1.158 | LRO1 | 22345606
PE (1-16:1, 2-16:1) diacylglycerol (1-18:1, 2-16:1) acyltransferase, ER membrane | diglyceride (1-18:1, 2-16:1) + phosphatidylethanolamine (1-16:1, 2-16:1) <-> triglyceride (1-18:1, 2-16:1, 3-16:1) + 1-acylglycerophosphoethanolamine (16:1) | endoplasmic reticulum membrane | 2.3.1.158 | LRO1 | 22345606
PE (1-18:0, 2-16:1) diacylglycerol (1-18:1, 2-16:1) acyltransferase, ER membrane | diglyceride (1-18:1, 2-16:1) + phosphatidylethanolamine (1-18:0, 2-16:1) <-> triglyceride (1-18:1, 2-16:1, 3-16:1) + 1-acylglycerophosphoethanolamine (18:0) | endoplasmic reticulum membrane | 2.3.1.158 | LRO1 | 22345606
PE (1-18:1, 2-16:1) diacylglycerol (1-18:1, 2-16:1) acyltransferase, ER membrane | diglyceride (1-18:1, 2-16:1) + phosphatidylethanolamine (1-18:1, 2-16:1) <-> triglyceride (1-18:1, 2-16:1, 3-16:1) + 1-acylglycerophosphoethanolamine (18:1) | endoplasmic reticulum membrane | 2.3.1.158 | LRO1 | 22345606
PC (1-16:0, 2-16:1) diacylglycerol (1-18:1, 2-16:1) acyltransferase, ER membrane | diglyceride (1-18:1, 2-16:1) + phosphatidylcholine (1-16:0, 2-16:1) <-> triglyceride (1-18:1, 2-16:1, 3-16:1) + 1-acylglycerophosphocholine (16:0) | endoplasmic reticulum membrane | 2.3.1.158 | LRO1 | 22345606
PC (1-16:1, 2-16:1) diacylglycerol (1-18:1, 2-16:1) acyltransferase, ER membrane | diglyceride (1-18:1, 2-16:1) + phosphatidylcholine (1-16:1, 2-16:1) <-> triglyceride (1-18:1, 2-16:1, 3-16:1) + 1-acylglycerophosphocholine (16:1) | endoplasmic reticulum membrane | 2.3.1.158 | LRO1 | 22345606
PC (1-18:1, 2-16:1) diacylglycerol (1-18:1, 2-16:1) acyltransferase, ER membrane | diglyceride (1-18:1, 2-16:1) + phosphatidylcholine (1-18:1, 2-16:1) <-> triglyceride (1-18:1, 2-16:1, 3-16:1) + 1-acylglycerophosphocholine (18:1) | endoplasmic reticulum membrane | 2.3.1.158 | LRO1 | 22345606
PC (1-18:1, 2-18:1) diacylglycerol (1-18:1, 2-16:1) acyltransferase, ER membrane | diglyceride (1-18:1, 2-16:1) + phosphatidylcholine (1-18:1, 2-18:1) <-> triglyceride (1-18:1, 2-16:1, 3-18:1) + 1-acylglycerophosphocholine (18:1) | endoplasmic reticulum membrane | 2.3.1.158 | LRO1 | 22345606
PE (1-16:0, 2-18:1) diacylglycerol (1-18:1, 2-16:1) acyltransferase, ER membrane | diglyceride (1-18:1, 2-16:1) + phosphatidylethanolamine (1-16:0, 2-18:1) <-> triglyceride (1-18:1, 2-16:1, 3-18:1) + 1-acylglycerophosphoethanolamine (16:0) | endoplasmic reticulum membrane | 2.3.1.158 | LRO1 | 22345606
PE (1-16:1, 2-18:1) diacylglycerol (1-18:1, 2-16:1) acyltransferase, ER membrane | diglyceride (1-18:1, 2-16:1) + phosphatidylethanolamine (1-16:1, 2-18:1) <-> triglyceride (1-18:1, 2-16:1, 3-18:1) + 1-acylglycerophosphoethanolamine (16:1) | endoplasmic reticulum membrane | 2.3.1.158 | LRO1 | 22345606
PE (1-18:0, 2-18:1) diacylglycerol (1-18:1, 2-16:1) acyltransferase, ER membrane | diglyceride (1-18:1, 2-16:1) + phosphatidylethanolamine (1-18:0, 2-18:1) <-> triglyceride (1-18:1, 2-16:1, 3-18:1) + 1-acylglycerophosphoethanolamine (18:0) | endoplasmic reticulum membrane | 2.3.1.158 | LRO1 | 22345606
PE (1-18:1, 2-18:1) diacylglycerol (1-18:1, 2-16:1) acyltransferase, ER membrane | diglyceride (1-18:1, 2-16:1) + phosphatidylethanolamine (1-18:1, 2-18:1) <-> triglyceride (1-18:1, 2-16:1, 3-18:1) + 1-acylglycerophosphoethanolamine (18:1) | endoplasmic reticulum membrane | 2.3.1.158 | LRO1 | 22345606
PC (1-16:0, 2-18:1) diacylglycerol (1-18:1, 2-16:1) acyltransferase, ER membrane | diglyceride (1-18:1, 2-16:1) + phosphatidylcholine (1-16:0, 2-18:1) <-> triglyceride (1-18:1, 2-16:1, 3-18:1) + 1-acylglycerophosphocholine (16:0) | endoplasmic reticulum membrane | 2.3.1.158 | LRO1 | 22345606
PC (1-16:1, 2-18:1) diacylglycerol (1-18:1, 2-16:1) acyltransferase, ER membrane | diglyceride (1-18:1, 2-16:1) + phosphatidylcholine (1-16:1, 2-18:1) <-> triglyceride (1-18:1, 2-16:1, 3-18:1) + 1-acylglycerophosphocholine (16:1) | endoplasmic reticulum membrane | 2.3.1.158 | LRO1 | 22345606
PC (1-18:0, 2-18:1) diacylglycerol (1-18:1, 2-16:1) acyltransferase, ER membrane | diglyceride (1-18:1, 2-16:1) + phosphatidylcholine (1-18:0, 2-18:1) <-> triglyceride (1-18:1, 2-16:1, 3-18:1) + 1-acylglycerophosphocholine (18:0) | endoplasmic reticulum membrane | 2.3.1.158 | LRO1 | 22345606
PC (1-18:0, 2-16:1) diacylglycerol (1-16:0, 2-18:1) acyltransferase, ER membrane | diglyceride (1-16:0, 2-18:1) + phosphatidylcholine (1-18:0, 2-16:1) <-> triglyceride (1-16:0, 2-18:1, 3-16:1) + 1-acylglycerophosphocholine (18:0) | endoplasmic reticulum membrane | 2.3.1.158 | LRO1 | 22345606
PE (1-16:0, 2-16:1) diacylglycerol (1-16:0, 2-18:1) acyltransferase, ER membrane | diglyceride (1-16:0, 2-18:1) + phosphatidylethanolamine (1-16:0, 2-16:1) <-> triglyceride (1-16:0, 2-18:1, 3-16:1) + 1-acylglycerophosphoethanolamine (16:0) | endoplasmic reticulum membrane | 2.3.1.158 | LRO1 | 22345606
PE (1-16:1, 2-16:1) diacylglycerol (1-16:0, 2-18:1) acyltransferase, ER membrane | diglyceride (1-16:0, 2-18:1) + phosphatidylethanolamine (1-16:1, 2-16:1) <-> triglyceride (1-16:0, 2-18:1, 3-16:1) + 1-acylglycerophosphoethanolamine (16:1) | endoplasmic reticulum membrane | 2.3.1.158 | LRO1 | 22345606
PE (1-18:0, 2-16:1) diacylglycerol (1-16:0, 2-18:1) acyltransferase, ER membrane | diglyceride (1-16:0, 2-18:1) + phosphatidylethanolamine (1-18:0, 2-16:1) <-> triglyceride (1-16:0, 2-18:1, 3-16:1) + 1-acylglycerophosphoethanolamine (18:0) | endoplasmic reticulum membrane | 2.3.1.158 | LRO1 | 22345606
PE (1-18:1, 2-16:1) diacylglycerol (1-16:0, 2-18:1) acyltransferase, ER membrane | diglyceride (1-16:0, 2-18:1) + phosphatidylethanolamine (1-18:1, 2-16:1) <-> triglyceride (1-16:0, 2-18:1, 3-16:1) + 1-acylglycerophosphoethanolamine (18:1) | endoplasmic reticulum membrane | 2.3.1.158 | LRO1 | 22345606
PC (1-16:0, 2-16:1) diacylglycerol (1-16:0, 2-18:1) acyltransferase, ER membrane | diglyceride (1-16:0, 2-18:1) + phosphatidylcholine (1-16:0, 2-16:1) <-> triglyceride (1-16:0, 2-18:1, 3-16:1) + 1-acylglycerophosphocholine (16:0) | endoplasmic reticulum membrane | 2.3.1.158 | LRO1 | 22345606
PC (1-16:1, 2-16:1) diacylglycerol (1-16:0, 2-18:1) acyltransferase, ER membrane | diglyceride (1-16:0, 2-18:1) + phosphatidylcholine (1-16:1, 2-16:1) <-> triglyceride (1-16:0, 2-18:1, 3-16:1) + 1-acylglycerophosphocholine (16:1) | endoplasmic reticulum membrane | 2.3.1.158 | LRO1 | 22345606
PC (1-18:1, 2-16:1) diacylglycerol (1-16:0, 2-18:1) acyltransferase, ER membrane | diglyceride (1-16:0, 2-18:1) + phosphatidylcholine (1-18:1, 2-16:1) <-> triglyceride (1-16:0, 2-18:1, 3-16:1) + 1-acylglycerophosphocholine (18:1) | endoplasmic reticulum membrane | 2.3.1.158 | LRO1 | 22345606
PC (1-18:1, 2-18:1) diacylglycerol (1-16:0, 2-18:1) acyltransferase, ER membrane | diglyceride (1-16:0, 2-18:1) + phosphatidylcholine (1-18:1, 2-18:1) <-> triglyceride (1-16:0, 2-18:1, 3-18:1) + 1-acylglycerophosphocholine (18:1) | endoplasmic reticulum membrane | 2.3.1.158 | LRO1 | 22345606
PE (1-16:0, 2-18:1) diacylglycerol (1-16:0, 2-18:1) acyltransferase, ER membrane | diglyceride (1-16:0, 2-18:1) + phosphatidylethanolamine (1-16:0, 2-18:1) <-> triglyceride (1-16:0, 2-18:1, 3-18:1) + 1-acylglycerophosphoethanolamine (16:0) | endoplasmic reticulum membrane | 2.3.1.158 | LRO1 | 22345606
PE (1-16:1, 2-18:1) diacylglycerol (1-16:0, 2-18:1) acyltransferase, ER membrane | diglyceride (1-16:0, 2-18:1) + phosphatidylethanolamine (1-16:1, 2-18:1) <-> triglyceride (1-16:0, 2-18:1, 3-18:1) + 1-acylglycerophosphoethanolamine (16:1) | endoplasmic reticulum membrane | 2.3.1.158 | LRO1 | 22345606
PE (1-18:0, 2-18:1) diacylglycerol (1-16:0, 2-18:1) acyltransferase, ER membrane | diglyceride (1-16:0, 2-18:1) + phosphatidylethanolamine (1-18:0, 2-18:1) <-> triglyceride (1-16:0, 2-18:1, 3-18:1) + 1-acylglycerophosphoethanolamine (18:0) | endoplasmic reticulum membrane | 2.3.1.158 | LRO1 | 22345606
PE (1-18:1, 2-18:1) diacylglycerol (1-16:0, 2-18:1) acyltransferase, ER membrane | diglyceride (1-16:0, 2-18:1) + phosphatidylethanolamine (1-18:1, 2-18:1) <-> triglyceride (1-16:0, 2-18:1, 3-18:1) + 1-acylglycerophosphoethanolamine (18:1) | endoplasmic reticulum membrane | 2.3.1.158 | LRO1 | 22345606
PC (1-16:0, 2-18:1) diacylglycerol (1-16:0, 2-18:1) acyltransferase, ER membrane | diglyceride (1-16:0, 2-18:1) + phosphatidylcholine (1-16:0, 2-18:1) <-> triglyceride (1-16:0, 2-18:1, 3-18:1) + 1-acylglycerophosphocholine (16:0) | endoplasmic reticulum membrane | 2.3.1.158 | LRO1 | 22345606
PC (1-16:1, 2-18:1) diacylglycerol (1-16:0, 2-18:1) acyltransferase, ER membrane | diglyceride (1-16:0, 2-18:1) + phosphatidylcholine (1-16:1, 2-18:1) <-> triglyceride (1-16:0, 2-18:1, 3-18:1) + 1-acylglycerophosphocholine (16:1) | endoplasmic reticulum membrane | 2.3.1.158 | LRO1 | 22345606
PC (1-18:0, 2-18:1) diacylglycerol (1-16:0, 2-18:1) acyltransferase, ER membrane | diglyceride (1-16:0, 2-18:1) + phosphatidylcholine (1-18:0, 2-18:1) <-> triglyceride (1-16:0, 2-18:1, 3-18:1) + 1-acylglycerophosphocholine (18:0) | endoplasmic reticulum membrane | 2.3.1.158 | LRO1 | 22345606
PC (1-18:0, 2-16:1) diacylglycerol (1-16:1, 2-18:1) acyltransferase, ER membrane | diglyceride (1-16:1, 2-18:1) + phosphatidylcholine (1-18:0, 2-16:1) <-> triglyceride (1-16:1, 2-18:1, 3-16:1) + 1-acylglycerophosphocholine (18:0) | endoplasmic reticulum membrane | 2.3.1.158 | LRO1 | 22345606
PE (1-16:0, 2-16:1) diacylglycerol (1-16:1, 2-18:1) acyltransferase, ER membrane | diglyceride (1-16:1, 2-18:1) + phosphatidylethanolamine (1-16:0, 2-16:1) <-> triglyceride (1-16:1, 2-18:1, 3-16:1) + 1-acylglycerophosphoethanolamine (16:0) | endoplasmic reticulum membrane | 2.3.1.158 | LRO1 | 22345606
PE (1-16:1, 2-16:1) diacylglycerol (1-16:1, 2-18:1) acyltransferase, ER membrane | diglyceride (1-16:1, 2-18:1) + phosphatidylethanolamine (1-16:1, 2-16:1) <-> triglyceride (1-16:1, 2-18:1, 3-16:1) + 1-acylglycerophosphoethanolamine (16:1) | endoplasmic reticulum membrane | 2.3.1.158 | LRO1 | 22345606
PE (1-18:0, 2-16:1) diacylglycerol (1-16:1, 2-18:1) acyltransferase, ER membrane | diglyceride (1-16:1, 2-18:1) + phosphatidylethanolamine (1-18:0, 2-16:1) <-> triglyceride (1-16:1, 2-18:1, 3-16:1) + 1-acylglycerophosphoethanolamine (18:0) | endoplasmic reticulum membrane | 2.3.1.158 | LRO1 | 22345606
PE (1-18:1, 2-16:1) diacylglycerol (1-16:1, 2-18:1) acyltransferase, ER membrane | diglyceride (1-16:1, 2-18:1) + phosphatidylethanolamine (1-18:1, 2-16:1) <-> triglyceride (1-16:1, 2-18:1, 3-16:1) + 1-acylglycerophosphoethanolamine (18:1) | endoplasmic reticulum membrane | 2.3.1.158 | LRO1 | 22345606
PC (1-16:0, 2-16:1) diacylglycerol (1-16:1, 2-18:1) acyltransferase, ER membrane | diglyceride (1-16:1, 2-18:1) + phosphatidylcholine (1-16:0, 2-16:1) <-> triglyceride (1-16:1, 2-18:1, 3-16:1) + 1-acylglycerophosphocholine (16:0) | endoplasmic reticulum membrane | 2.3.1.158 | LRO1 | 22345606
PC (1-16:1, 2-16:1) diacylglycerol (1-16:1, 2-18:1) acyltransferase, ER membrane | diglyceride (1-16:1, 2-18:1) + phosphatidylcholine (1-16:1, 2-16:1) <-> triglyceride (1-16:1, 2-18:1, 3-16:1) + 1-acylglycerophosphocholine (16:1) | endoplasmic reticulum membrane | 2.3.1.158 | LRO1 | 22345606
PC (1-18:1, 2-16:1) diacylglycerol (1-16:1, 2-18:1) acyltransferase, ER membrane | diglyceride (1-16:1, 2-18:1) + phosphatidylcholine (1-18:1, 2-16:1) <-> triglyceride (1-16:1, 2-18:1, 3-16:1) + 1-acylglycerophosphocholine (18:1) | endoplasmic reticulum membrane | 2.3.1.158 | LRO1 | 22345606
PC (1-18:1, 2-18:1) diacylglycerol (1-16:1, 2-18:1) acyltransferase, ER membrane | diglyceride (1-16:1, 2-18:1) + phosphatidylcholine (1-18:1, 2-18:1) <-> triglyceride (1-16:1, 2-18:1, 3-18:1) + 1-acylglycerophosphocholine (18:1) | endoplasmic reticulum membrane | 2.3.1.158 | LRO1 | 22345606
PE (1-16:0, 2-18:1) diacylglycerol (1-16:1, 2-18:1) acyltransferase, ER membrane | diglyceride (1-16:1, 2-18:1) + phosphatidylethanolamine (1-16:0, 2-18:1) <-> triglyceride (1-16:1, 2-18:1, 3-18:1) + 1-acylglycerophosphoethanolamine (16:0) | endoplasmic reticulum membrane | 2.3.1.158 | LRO1 | 22345606
PE (1-16:1, 2-18:1) diacylglycerol (1-16:1, 2-18:1) acyltransferase, ER membrane | diglyceride (1-16:1, 2-18:1) + phosphatidylethanolamine (1-16:1, 2-18:1) <-> triglyceride (1-16:1, 2-18:1, 3-18:1) + 1-acylglycerophosphoethanolamine (16:1) | endoplasmic reticulum membrane | 2.3.1.158 | LRO1 | 22345606
PE (1-18:0, 2-18:1) diacylglycerol (1-16:1, 2-18:1) acyltransferase, ER membrane | diglyceride (1-16:1, 2-18:1) + phosphatidylethanolamine (1-18:0, 2-18:1) <-> triglyceride (1-16:1, 2-18:1, 3-18:1) + 1-acylglycerophosphoethanolamine (18:0) | endoplasmic reticulum membrane | 2.3.1.158 | LRO1 | 22345606
PE (1-18:1, 2-18:1) diacylglycerol (1-16:1, 2-18:1) acyltransferase, ER membrane | diglyceride (1-16:1, 2-18:1) + phosphatidylethanolamine (1-18:1, 2-18:1) <-> triglyceride (1-16:1, 2-18:1, 3-18:1) + 1-acylglycerophosphoethanolamine (18:1) | endoplasmic reticulum membrane | 2.3.1.158 | LRO1 | 22345606
PC (1-16:0, 2-18:1) diacylglycerol (1-16:1, 2-18:1) acyltransferase, ER membrane | diglyceride (1-16:1, 2-18:1) + phosphatidylcholine (1-16:0, 2-18:1) <-> triglyceride (1-16:1, 2-18:1, 3-18:1) + 1-acylglycerophosphocholine (16:0) | endoplasmic reticulum membrane | 2.3.1.158 | LRO1 | 22345606
PC (1-16:1, 2-18:1) diacylglycerol (1-16:1, 2-18:1) acyltransferase, ER membrane | diglyceride (1-16:1, 2-18:1) + phosphatidylcholine (1-16:1, 2-18:1) <-> triglyceride (1-16:1, 2-18:1, 3-18:1) + 1-acylglycerophosphocholine (16:1) | endoplasmic reticulum membrane | 2.3.1.158 | LRO1 | 22345606
PC (1-18:0, 2-18:1) diacylglycerol (1-16:1, 2-18:1) acyltransferase, ER membrane | diglyceride (1-16:1, 2-18:1) + phosphatidylcholine (1-18:0, 2-18:1) <-> triglyceride (1-16:1, 2-18:1, 3-18:1) + 1-acylglycerophosphocholine (18:0) | endoplasmic reticulum membrane | 2.3.1.158 | LRO1 | 22345606
PC (1-18:0, 2-16:1) diacylglycerol (1-18:0, 2-18:1) acyltransferase, ER membrane | diglyceride (1-18:0, 2-18:1) + phosphatidylcholine (1-18:0, 2-16:1) <-> triglyceride (1-18:0, 2-18:1, 3-16:1) + 1-acylglycerophosphocholine (18:0) | endoplasmic reticulum membrane | 2.3.1.158 | LRO1 | 22345606
PE (1-16:0, 2-16:1) diacylglycerol (1-18:0, 2-18:1) acyltransferase, ER membrane | diglyceride (1-18:0, 2-18:1) + phosphatidylethanolamine (1-16:0, 2-16:1) <-> triglyceride (1-18:0, 2-18:1, 3-16:1) + 1-acylglycerophosphoethanolamine (16:0) | endoplasmic reticulum membrane | 2.3.1.158 | LRO1 | 22345606
PE (1-16:1, 2-16:1) diacylglycerol (1-18:0, 2-18:1) acyltransferase, ER membrane | diglyceride (1-18:0, 2-18:1) + phosphatidylethanolamine (1-16:1, 2-16:1) <-> triglyceride (1-18:0, 2-18:1, 3-16:1) + 1-acylglycerophosphoethanolamine (16:1) | endoplasmic reticulum membrane | 2.3.1.158 | LRO1 | 22345606
PE (1-18:0, 2-16:1) diacylglycerol (1-18:0, 2-18:1) acyltransferase, ER membrane | diglyceride (1-18:0, 2-18:1) + phosphatidylethanolamine (1-18:0, 2-16:1) <-> triglyceride (1-18:0, 2-18:1, 3-16:1) + 1-acylglycerophosphoethanolamine (18:0) | endoplasmic reticulum membrane | 2.3.1.158 | LRO1 | 22345606
PE (1-18:1, 2-16:1) diacylglycerol (1-18:0, 2-18:1) acyltransferase, ER membrane | diglyceride (1-18:0, 2-18:1) + phosphatidylethanolamine (1-18:1, 2-16:1) <-> triglyceride (1-18:0, 2-18:1, 3-16:1) + 1-acylglycerophosphoethanolamine (18:1) | endoplasmic reticulum membrane | 2.3.1.158 | LRO1 | 22345606
PC (1-16:0, 2-16:1) diacylglycerol (1-18:0, 2-18:1) acyltransferase, ER membrane | diglyceride (1-18:0, 2-18:1) + phosphatidylcholine (1-16:0, 2-16:1) <-> triglyceride (1-18:0, 2-18:1, 3-16:1) + 1-acylglycerophosphocholine (16:0) | endoplasmic reticulum membrane | 2.3.1.158 | LRO1 | 22345606
PC (1-16:1, 2-16:1) diacylglycerol (1-18:0, 2-18:1) acyltransferase, ER membrane | diglyceride (1-18:0, 2-18:1) + phosphatidylcholine (1-16:1, 2-16:1) <-> triglyceride (1-18:0, 2-18:1, 3-16:1) + 1-acylglycerophosphocholine (16:1) | endoplasmic reticulum membrane | 2.3.1.158 | LRO1 | 22345606
PC (1-18:1, 2-16:1) diacylglycerol (1-18:0, 2-18:1) acyltransferase, ER membrane | diglyceride (1-18:0, 2-18:1) + phosphatidylcholine (1-18:1, 2-16:1) <-> triglyceride (1-18:0, 2-18:1, 3-16:1) + 1-acylglycerophosphocholine (18:1) | endoplasmic reticulum membrane | 2.3.1.158 | LRO1 | 22345606
PC (1-18:1, 2-18:1) diacylglycerol (1-18:0, 2-18:1) acyltransferase, ER membrane | diglyceride (1-18:0, 2-18:1) + phosphatidylcholine (1-18:1, 2-18:1) <-> triglyceride (1-18:0, 2-18:1, 3-18:1) + 1-acylglycerophosphocholine (18:1) | endoplasmic reticulum membrane | 2.3.1.158 | LRO1 | 22345606
PE (1-16:0, 2-18:1) diacylglycerol (1-18:0, 2-18:1) acyltransferase, ER membrane | diglyceride (1-18:0, 2-18:1) + phosphatidylethanolamine (1-16:0, 2-18:1) <-> triglyceride (1-18:0, 2-18:1, 3-18:1) + 1-acylglycerophosphoethanolamine (16:0) | endoplasmic reticulum membrane | 2.3.1.158 | LRO1 | 22345606
PE (1-16:1, 2-18:1) diacylglycerol (1-18:0, 2-18:1) acyltransferase, ER membrane | diglyceride (1-18:0, 2-18:1) + phosphatidylethanolamine (1-16:1, 2-18:1) <-> triglyceride (1-18:0, 2-18:1, 3-18:1) + 1-acylglycerophosphoethanolamine (16:1) | endoplasmic reticulum membrane | 2.3.1.158 | LRO1 | 22345606
PE (1-18:0, 2-18:1) diacylglycerol (1-18:0, 2-18:1) acyltransferase, ER membrane | diglyceride (1-18:0, 2-18:1) + phosphatidylethanolamine (1-18:0, 2-18:1) <-> triglyceride (1-18:0, 2-18:1, 3-18:1) + 1-acylglycerophosphoethanolamine (18:0) | endoplasmic reticulum membrane | 2.3.1.158 | LRO1 | 22345606

Subsystem: Glycerolipid metabolism